phenylacetate degradation I (aerobic) in Isoalcanivorax pacificus
Subsystem of Alcanivorax-pacificus (paromita98/RECONSTRUCTION-OF-GENOME-SCALE-METABOLIC-MODEL), a genome-scale metabolic model of Isoalcanivorax pacificus. It holds 42 reactions and 3 genes.

1. Succinyl-CoA:acetyl-CoA C-acyltransferase, EC 2.3.1.16
   CoA + 3-Oxoadipyl-CoA -> Acetyl-CoA + Succinyl-CoA  (cytosol)

2. (S)-3-Hydroxybutanoyl-CoA:NAD+ oxidoreductase, EC 1.1.1.35
   NAD + (S)-3-Hydroxybutyryl-CoA <-> H+ + NADH + Acetoacetyl-CoA  (cytosol)
   Genes: NZ_CP004387_1_2463094_2461097 or NZ_CP004387_1_2848754_2850901

3. 3-Hydroxypropionyl-CoA hydro-lyase, EC 4.2.1.17
   3-Hydroxypropanoyl-CoA <-> H2O + Acrylyl-CoA  (cytosol)
   Genes: NZ_CP004387_1_2463094_2461097 or NZ_CP004387_1_2848754_2850901

4. 3-Hydroxyisopentyl-CoA hydro-lyase, EC 4.2.1.17
   3-Hydroxyisovaleryl-CoA <-> H2O + H+ + Dimethylacryloyl-CoA  (cytosol)
   Genes: NZ_CP004387_1_2463094_2461097 or NZ_CP004387_1_2848754_2850901

5. (S)-3-Hydroxydodecanoyl-CoA hydro-lyase, EC 4.2.1.17
   (S)-3-Hydroxydodecanoyl-CoA <-> H2O + (2E)-Dodecenoyl-CoA  (cytosol)
   Genes: NZ_CP004387_1_2463094_2461097 or NZ_CP004387_1_2848754_2850901

6. (2S,3S)-3-Hydroxy-2-methylbutanoyl-CoA hydro-liase, EC 4.2.1.17
   2-methyl-3-hydroxy-butyryl-CoA <-> H2O + Tiglyl-CoA  (cytosol)
   Genes: NZ_CP004387_1_2463094_2461097 or NZ_CP004387_1_2848754_2850901

7. Enoyl-CoA-hydratase-1, EC 4.2.1.17
   H2O + H+ + Tiglyl-CoA <-> 3-Hydroxy-2-methyl-butyryl-CoA  (cytosol)
   Genes: NZ_CP004387_1_2463094_2461097 or NZ_CP004387_1_2848754_2850901

8. (S)-3-Hydroxyisobutyryl-CoA hydro-lyase, EC 4.2.1.17
   H2O + Methacrylyl-CoA <-> (S)-3-Hydroxyisobutyryl-CoA  (cytosol)
   Genes: NZ_CP004387_1_2463094_2461097 or NZ_CP004387_1_2848754_2850901

9. (S)-3-Hydroxyhexadecanoyl-CoA:NAD+ oxidoreductase, EC 1.1.1.35
   NAD + (S)-3-Hydroxyhexadecanoyl-CoA <-> H+ + NADH + 3-Oxopalmitoyl-CoA  (cytosol)
   Genes: NZ_CP004387_1_2463094_2461097 or NZ_CP004387_1_2848754_2850901

10. (S)-3-Hydroxyhexadecanoyl-CoA hydro-lyase, EC 4.2.1.17
   (S)-3-Hydroxyhexadecanoyl-CoA <-> H2O + (2E)-Hexadecenoyl-CoA  (cytosol)
   Genes: NZ_CP004387_1_2463094_2461097 or NZ_CP004387_1_2848754_2850901

11. (S)-3-Hydroxydodecanoyl-CoA:NAD+ oxidoreductase, EC 1.1.1.35
   NAD + (S)-3-Hydroxydodecanoyl-CoA <-> H+ + NADH + 3-Oxododecanoyl-CoA  (cytosol)
   Genes: NZ_CP004387_1_2463094_2461097 or NZ_CP004387_1_2848754_2850901

12. (S)-Hydroxydecanoyl-CoA:NAD+ oxidoreductase, EC 1.1.1.35
   NAD + (S)-Hydroxydecanoyl-CoA <-> H+ + NADH + 3-Oxodecanoyl-CoA  (cytosol)
   Genes: NZ_CP004387_1_2463094_2461097 or NZ_CP004387_1_2848754_2850901

13. (S)-Hydroxydecanoyl-CoA hydro-lyase, EC 4.2.1.17
   (S)-Hydroxydecanoyl-CoA <-> H2O + (2E)-Decenoyl-CoA  (cytosol)
   Genes: NZ_CP004387_1_2463094_2461097 or NZ_CP004387_1_2848754_2850901

14. (S)-Hydroxyoctanoyl-CoA:NAD+ oxidoreductase, EC 1.1.1.35
   NAD + (S)-Hydroxyoctanoyl-CoA <-> H+ + NADH + 3-Oxooctanoyl-CoA  (cytosol)
   Genes: NZ_CP004387_1_2463094_2461097 or NZ_CP004387_1_2848754_2850901

15. (S)-Hydroxyoctanoyl-CoA hydro-lyase, EC 4.2.1.17
   (S)-Hydroxyoctanoyl-CoA <-> H2O + (2E)-Octenoyl-CoA  (cytosol)
   Genes: NZ_CP004387_1_2463094_2461097 or NZ_CP004387_1_2848754_2850901

16. (S)-Hydroxyhexanoyl-CoA:NAD+ oxidoreductase, EC 1.1.1.35
   NAD + (S)-Hydroxyhexanoyl-CoA <-> H+ + NADH + 3-Oxohexanoyl-CoA  (cytosol)
   Genes: NZ_CP004387_1_2463094_2461097 or NZ_CP004387_1_2848754_2850901

17. (S)-Hydroxyhexanoyl-CoA hydro-lyase, EC 4.2.1.17
   (S)-Hydroxyhexanoyl-CoA <-> H2O + (2E)-Hexenoyl-CoA  (cytosol)
   Genes: NZ_CP004387_1_2463094_2461097 or NZ_CP004387_1_2848754_2850901

18. 3alpha,7alpha,24-trihydroxy-5beta-cholestanoyl-CoA:NAD+ oxidoreductase, EC 1.1.1.35
   NAD + 3alpha,7alpha,24-Trihydroxy-5beta-cholestanoyl-CoA <-> H+ + NADH + 3alpha,7alpha-Dihydroxy-5beta-24-oxocholestanoyl-CoA  (cytosol)
   Genes: NZ_CP004387_1_2463094_2461097 or NZ_CP004387_1_2848754_2850901

19. 3alpha,7alpha,12alpha,24-tetrahydroxy-5beta-cholestanoyl-CoA:NAD+ oxidoreductase, EC 1.1.1.35
   NAD + 3alpha,7alpha,12alpha,24-Tetrahydroxy-5beta-cholestanoyl-CoA <-> H+ + NADH + 3alpha,7alpha,12alpha-Trihydroxy-5beta-24-oxocholestanoyl-CoA  (cytosol)
   Genes: NZ_CP004387_1_2463094_2461097 or NZ_CP004387_1_2848754_2850901

20. 3alpha,7alpha,12alpha,24-tetrahydroxy-5beta-cholestanoyl-CoA:NAD+ oxidoreductase, EC 1.1.1.35
   NAD + (24R,25R)-3alpha,7alpha,12alpha,24-Tetrahydroxy-5beta-cholestan-26- oyl-CoA <-> H+ + NADH + 3alpha,7alpha,12alpha-Trihydroxy-5beta-24-oxocholestanoyl-CoA  (cytosol)
   Genes: NZ_CP004387_1_2463094_2461097 or NZ_CP004387_1_2848754_2850901

21. (3S)-3-Hydroxyacyl-CoA:NAD+ oxidoreductase, EC 1.1.1.35
   NAD + (Hydroxymethylphenyl)succinyl-CoA <-> H+ + NADH + Benzoylsuccinyl-CoA  (cytosol)
   Genes: NZ_CP004387_1_2463094_2461097 or NZ_CP004387_1_2848754_2850901

22. cis-2-Methyl-5-isopropylhexa-2,5-dienoyl-CoA hydro-lyase, EC 4.2.1.17
   H2O + cis-2-Methyl-5-isopropylhexa-2,5-dienoyl-CoA <-> 3-Hydroxy-2,6-dimethyl-5-methylene-heptanoyl-CoA  (cytosol)
   Genes: NZ_CP004387_1_2463094_2461097 or NZ_CP004387_1_2848754_2850901

23. trans-2-Methyl-5-isopropylhexa-2,5-dienoyl-CoA hydro-lyase, EC 4.2.1.17
   H2O + trans-2-Methyl-5-isopropylhexa-2,5-dienoyl-CoA <-> 3-Hydroxy-2,6-dimethyl-5-methylene-heptanoyl-CoA  (cytosol)
   Genes: NZ_CP004387_1_2463094_2461097 or NZ_CP004387_1_2848754_2850901

24. (S)-3-hydroxyacyl-CoA:NAD+ oxidoreductase, EC 1.1.1.35
   H+ + NADH + 3-Oxoadipyl-CoA -> NAD + (3S)-3-Hydroxyadipyl-CoA  (cytosol)
   Genes: NZ_CP004387_1_2463094_2461097 or NZ_CP004387_1_2848754_2850901

25. (3S)-3-hydroxyacyl-CoA hydro-lyase, EC 4.2.1.17
   H2O + 5-Carboxy-2-pentenoyl-CoA <-> H+ + (3S)-3-Hydroxyadipyl-CoA  (cytosol)
   Genes: NZ_CP004387_1_2463094_2461097 or NZ_CP004387_1_2848754_2850901

26. (3S)-3-Hydroxyacyl-CoA:NAD+ oxidoreductase, EC 1.1.1.35
   NAD + (S)-3-Hydroxyacyl-CoA <-> H+ + NADH + 3-Oxoacyl-CoA  (cytosol)
   Genes: NZ_CP004387_1_2463094_2461097 or NZ_CP004387_1_2848754_2850901

27. (3S)-3-Hydroxyacyl-CoA hydro-lyase, EC 4.2.1.17
   (S)-3-Hydroxyacyl-CoA <-> H2O + trans-2-Enoyl-CoA  (cytosol)
   Genes: NZ_CP004387_1_2463094_2461097 or NZ_CP004387_1_2848754_2850901

28. (3R)-3-Hydroxyacyl-CoA hydro-lyase, EC 4.2.1.17
   (R)-3-Hydroxyacyl-CoA <-> H2O + cis-2,3-Dehydroacyl-CoA  (cytosol)
   Genes: NZ_CP004387_1_2463094_2461097 or NZ_CP004387_1_2848754_2850901

29. (S)-3-Hydroxytetradecanoyl-CoA:NAD+ oxidoreductase, EC 1.1.1.35
   H+ + NADH + 3-Oxotetradecanoyl-CoA -> NAD + (S)-3-Hydroxytetradecanoyl-CoA  (cytosol)
   Genes: NZ_CP004387_1_2463094_2461097 or NZ_CP004387_1_2848754_2850901

30. (S)-3-Hydroxytetradecanoyl-CoA hydro-lyase, EC 4.2.1.17
   (S)-3-Hydroxytetradecanoyl-CoA <-> H2O + (2E)-Tetradecenoyl-CoA  (cytosol)
   Genes: NZ_CP004387_1_2463094_2461097 or NZ_CP004387_1_2848754_2850901

31. rxn07679, EC 4.2.1.17
   3-Hydroxy-OPC8-CoA <-> H2O + trans-2-Enoyl-OPC8-CoA  (cytosol)
   Genes: NZ_CP004387_1_2463094_2461097 or NZ_CP004387_1_2848754_2850901

32. rxn07680, EC 1.1.1.35
   NAD + 3-Hydroxy-OPC8-CoA <-> H+ + NADH + 3-Oxo-OPC8-CoA  (cytosol)
   Genes: NZ_CP004387_1_2463094_2461097 or NZ_CP004387_1_2848754_2850901

33. rxn07683, EC 4.2.1.17
   3-Hydroxy-OPC6-CoA <-> H2O + trans-2-Enoyl-OPC6-CoA  (cytosol)
   Genes: NZ_CP004387_1_2463094_2461097 or NZ_CP004387_1_2848754_2850901

34. rxn07684, EC 1.1.1.35
   NAD + 3-Hydroxy-OPC6-CoA <-> H+ + NADH + 3-Oxo-OPC6-CoA  (cytosol)
   Genes: NZ_CP004387_1_2463094_2461097 or NZ_CP004387_1_2848754_2850901

35. rxn07687, EC 4.2.1.17
   3-Hydroxy-OPC4-CoA <-> H2O + trans-2-Enoyl-OPC4-CoA  (cytosol)
   Genes: NZ_CP004387_1_2463094_2461097 or NZ_CP004387_1_2848754_2850901

36. rxn07688, EC 1.1.1.35
   NAD + 3-Hydroxy-OPC4-CoA <-> H+ + NADH + 3-Oxo-OPC4-CoA  (cytosol)
   Genes: NZ_CP004387_1_2463094_2461097 or NZ_CP004387_1_2848754_2850901

37. 3-hydroxy-5-methylhex-4-enoyl-CoA hydro-lyase, EC 4.2.1.17
   H2O + (2E)-5-Methylhexa-2,4-dienoyl-CoA <-> 3-Hydroxy-5-methylhex-4-enoyl-CoA  (cytosol)
   Genes: NZ_CP004387_1_2463094_2461097 or NZ_CP004387_1_2848754_2850901

38. 3-hydroxy-5-methylhex-4-enoyl-CoA:NAD+ oxidoreductase, EC 1.1.1.35
   NAD + 3-Hydroxy-5-methylhex-4-enoyl-CoA <-> H+ + NADH + 5-Methyl-3-oxo-4-hexenoyl-CoA  (cytosol)
   Genes: NZ_CP004387_1_2463094_2461097 or NZ_CP004387_1_2848754_2850901

39. 3-hydroxyacyl-CoA dehydratase (3-hydroxyoctadecanoyl-CoA), EC 4.2.1.17
   (S)-3-Hydroxyoctadecanoyl-CoA <-> H2O + (2E)-Octadecenoyl-CoA  (cytosol)
   Genes: NZ_CP004387_1_2463094_2461097 or NZ_CP004387_1_2848754_2850901

40. 3-hydroxyacyl-CoA dehydrogenase (3-oxooctadecanoyl-CoA), EC 1.1.1.35
   NAD + (S)-3-Hydroxyoctadecanoyl-CoA -> H+ + NADH + 3-Oxostearoyl-CoA  (cytosol)
   Genes: NZ_CP004387_1_2463094_2461097 or NZ_CP004387_1_2848754_2850901

41. Enoyl-CoA hydratase, EC 4.2.1.17
   H2O + H+ + Methacrylyl-CoA <-> 3-Hydroxyisobutyryl-CoA  (cytosol)
   Genes: NZ_CP004387_1_2463094_2461097 or NZ_CP004387_1_2848754_2850901

42. 3-Hydroxy-2-methylpropanoate:NAD+ oxidoreductase, EC 1.1.1.35
   NAD + (2R)-3-hydroxy-2-methylpropanoate <-> H+ + NADH + (2S)-2-methyl-3-oxopropanoate  (cytosol)
   Genes: NZ_CP004387_1_2463094_2461097 or NZ_CP004387_1_2848754_2850901 or NZ_CP004387_1_2837937_2837059